One subsystem of 1262815.0 (lanl/friendlyNets), a genome-scale metabolic model of Clostridium sp. CAG:508: 4 reactions and 1 gene.
The model file names no subsystems; reactions are grouped by the subsystem or pathway that their identifiers have in BiGG, VMH, KEGG or MetaCyc, so a group may be only a fragment of its pathway.

1. N-Ribosylnicotinamide:orthophosphate ribosyltransferase, EC 2.4.2.1
   N-Ribosylnicotinamide + Phosphate ⇌ Nicotinamide + H+ + Ribose 1-phosphate  (cytosol)
   Genes: CDC31380.1

2. Nicotinate D-ribonucleoside:orthophosphate ribosyltransferase, EC 2.4.2.1
   Nicotinate D-ribonucleoside + Phosphate ⇌ Niacin + H+ + Ribose 1-phosphate  (cytosol)
   Genes: CDC31380.1

3. Nicotinate D-ribonucleotide:diphosphate phosphoribosyltransferase, EC 2.4.2.11
   PRPP + Niacin → Nicotinate ribonucleotide + PPi  (cytosol)

4. ATP:nicotinamide-nucleotide adenylyltransferase, EC 2.7.7.1, 2.7.7.18
   ATP + Nicotinamide ribonucleotide → NAD + PPi  (cytosol)

Subsystem: Nicotinate and nicotinamide metabolism